Geraniol degradation in Lactobacillus helveticus
Subsystem of Lactobacillus helveticus strain D75 (Tjmoutinho/Lactobacillus), a genome-scale metabolic model of Lactobacillus helveticus. It holds 3 reactions and 1 gene.
The model file names no subsystems; reactions are grouped by the subsystem or pathway that their identifiers have in BiGG, VMH, KEGG or MetaCyc, so a group may be only a fragment of its pathway.

reaction | equation | compartment | EC | gene rule | PMID
rxn07875 | H2O + NAD + Geranial ⇌ NADH + 2 H+ + Geranic acid | cytosol | 1.2.1.-, 1.2.1.86 | 1587__SBML_DOT2SBML_DOT__peg_._3027 | -
rxn07876 | H2O + NAD + (R)-(+)-Citronellal ⇌ NADH + 2 H+ + Citronellate | cytosol | 1.2.1.- | 1587__SBML_DOT2SBML_DOT__peg_._3027 | -
rxn07885 | H2O + NAD + (S)-(-)-Citronellal ⇌ NADH + 2 H+ + Citronellate | cytosol | 1.2.1.- | 1587__SBML_DOT2SBML_DOT__peg_._3027 | -